Pathway: Pantothenate and CoA biosynthesis - Acinetobacter baumannii SDF
KEGG pathway abm00770
Organism: Acinetobacter baumannii SDF (Prokaryotes > Bacteria > other Gammaproteobacteria > Acinetobacter)
Genes are placed on KEGG's reference pathway by orthology. The organism may not use every step.
Class: Metabolism > Metabolism of cofactors and vitamins

[Coenzyme A biosynthesis, pantothenate => CoA (module M00120, complete in this genome)]
Step 1: Pantothenate => D-4'-Phosphopantothenate. ATP + Pantothenate <=> ADP + D-4'-Phosphopantothenate (R03018, EC 2.7.1.33). Catalysed by type III pantothenate kinase: coaX (ABSDF2665).
Step 2: D-4'-Phosphopantothenate => (R)-4'-Phosphopantothenoyl-L-cysteine. CTP + D-4'-Phosphopantothenate + L-Cysteine <=> CMP + Diphosphate + (R)-4'-Phosphopantothenoyl-L-cysteine (R04231, EC 6.3.2.5). Catalysed by phosphopantothenoylcysteine decarboxylase / phosphopantothenate---cysteine ligase: dfp (ABSDF0514).
Step 3: (R)-4'-Phosphopantothenoyl-L-cysteine => Pantetheine 4'-phosphate. (R)-4'-Phosphopantothenoyl-L-cysteine <=> Pantetheine 4'-phosphate + CO2 (R03269, EC 4.1.1.36). Catalysed by phosphopantothenoylcysteine decarboxylase / phosphopantothenate---cysteine ligase: dfp.
Step 4: Pantetheine 4'-phosphate <=> Dephospho-CoA. ATP + Pantetheine 4'-phosphate <=> Diphosphate + Dephospho-CoA (R03035, EC 2.7.7.3). Catalysed by pantetheine-phosphate adenylyltransferase: coaD (ABSDF2584).
Step 5: Dephospho-CoA => CoA. ATP + Dephospho-CoA <=> ADP + CoA (R00130, EC 2.7.1.24). Catalysed by dephospho-CoA kinase: coaE (ABSDF3195).

[Pantothenate biosynthesis, valine/L-aspartate => pantothenate (module M00119, partly present)]
Step 1: L-Valine <=> 3-Methyl-2-oxobutanoic acid. L-Valine + 2-Oxoglutarate <=> 3-Methyl-2-oxobutanoic acid + L-Glutamate (R01214, EC 2.6.1.42). Catalysed by branched-chain amino acid aminotransferase: ilvE (ABSDF0525).
Step 2: 3-Methyl-2-oxobutanoic acid => 2-Dehydropantoate. 5,10-Methylenetetrahydrofolate + 3-Methyl-2-oxobutanoic acid + H2O <=> Tetrahydrofolate + 2-Dehydropantoate (R01226, EC 2.1.2.11). Catalysed by 3-methyl-2-oxobutanoate hydroxymethyltransferase: panB (ABSDF2933).
Step 3: 2-Dehydropantoate <=> (R)-Pantoate. Reaction R02472. No gene is listed for this step.
Step 4: New starting compound: L-Aspartate => beta-Alanine. L-Aspartate <=> beta-Alanine + CO2 (R00489, EC 4.1.1.11). Catalysed by aspartate 1-decarboxylase: panD (ABSDF2630).
Step 5: (R)-Pantoate + beta-Alanine => Pantothenate. ATP + (R)-Pantoate + beta-Alanine <=> AMP + Diphosphate + Pantothenate (R02473, EC 6.3.2.1). Catalysed by pantoate--beta-alanine ligase: panC (ABSDF2932).

[Further reactions]
* Pantetheine 4'-phosphate <=> Dephospho-CoA. Dephospho-CoA + H2O <=> Pantetheine 4'-phosphate + AMP (R03036, EC 3.6.1.9). Catalysed by nucleoside triphosphate diphosphatase: ABSDF2937.
* CoA + Apo-[acyl-carrier protein] => Acyl-carrier protein + Adenosine 3',5'-bisphosphate. CoA + Apo-[acyl-carrier protein] <=> Adenosine 3',5'-bisphosphate + Acyl-carrier protein (R01625, EC 2.7.8.-). Catalysed by 4'-phosphopantetheinyl transferase: ABSDF2994.
* Pyruvate => (S)-2-Acetolactate. (S)-2-Acetolactate + CO2 <=> 2 Pyruvate (R00226, EC 2.2.1.6). Catalysed by acetolactate synthase I/II/III large subunit: ilvI (ABSDF2977); acetolactate synthase I/III small subunit: ilvH (ABSDF2976).
* (S)-2-Acetolactate => (R)-2,3-Dihydroxy-3-methylbutanoate. (R)-2,3-Dihydroxy-3-methylbutanoate + NADP+ <=> (S)-2-Acetolactate + NADPH + H+ (R04439, EC 1.1.1.86). Catalysed by ketol-acid reductoisomerase: ilvC (ABSDF2975).
* (R)-2,3-Dihydroxy-3-methylbutanoate => 3-Methyl-2-oxobutanoic acid. (R)-2,3-Dihydroxy-3-methylbutanoate <=> 3-Methyl-2-oxobutanoic acid + H2O (R04441, EC 4.2.1.9). Catalysed by dihydroxy-acid dehydratase: ilvD (ABSDF3647).
* Pantetheine => Pantetheine 4'-phosphate. ATP + Pantetheine <=> ADP + Pantetheine 4'-phosphate (R02971, EC 2.7.1.33). Catalysed by type III pantothenate kinase: coaX.
* N-((R)-Pantothenoyl)-L-cysteine => (R)-4'-Phosphopantothenoyl-L-cysteine. ATP + N-((R)-Pantothenoyl)-L-cysteine <=> ADP + (R)-4'-Phosphopantothenoyl-L-cysteine (R04391, EC 2.7.1.33). Catalysed by type III pantothenate kinase: coaX.

[Modules complete in this genome]
* Valine/isoleucine biosynthesis, pyruvate => valine / 2-oxobutanoate => isoleucine (M00019)
* Coenzyme A biosynthesis, pantothenate => CoA (M00120)
